One subsystem of AGORA2 Bacillus atrophaeus Detrick 1, a genome-scale metabolic model of Bacillus atrophaeus Detrick 1, version 2.01: 3 reactions and 2 genes.

1. 3-Hydroxy-OPC4-CoA :NAD+ Oxidoreductase
   3-Hydroxy-OPC4-CoA + NAD+ <=> 3-Oxo-OPC4-CoA + H+ + NADH  (cytosol)
   Genes: WP_003327006.1 or BATRDET1_RS14965

2. 3-Hydroxy-OPC6-CoA:NAD+ Oxidoreductase
   3-Hydroxy-OPC6-CoA + NAD+ <=> 3-Oxo-OPC6-CoA + H+ + NADH  (cytosol)
   Genes: BATRDET1_RS14965 or WP_003327006.1

3. 3-Hydroxy-OPC8-CoA:NAD+ Oxidoreductase
   3-Hydroxy-OPC8-CoA + NAD+ <=> 3-Oxo-OPC8-CoA + H+ + NADH  (cytosol)
   Genes: WP_003327006.1 or BATRDET1_RS14965

Subsystem: Fatty acid biosynthesis